D-Glutamine and D-glutamate metabolism in Lacticaseibacillus paracasei
Subsystem of Lactobacillus paracasei strain 1316.rep2_LPAR (Tjmoutinho/Lactobacillus), a genome-scale metabolic model of Lacticaseibacillus paracasei. It holds 3 reactions and 3 genes.
The model file names no subsystems; reactions are grouped by the subsystem or pathway that their identifiers have in BiGG, VMH, KEGG or MetaCyc, so a group may be only a fragment of its pathway.

1. glutamate racemase, EC 5.1.1.3
   L-Glutamate <-> D-Glutamate  (cytosol)
   Genes: 1597_._18_._peg_._1303 or 1597_._18_._peg_._2847

2. UDP-N-acetylmuramoyl-L-alanine:D-glutamate ligase(ADP-forming), EC 6.3.2.9
   ATP + D-Glutamate + UDP-N-acetylmuramoyl-L-alanine -> ADP + Phosphate + H+ + UDP-N-acetylmuramoyl-L-alanyl-D-glutamate  (cytosol)
   Genes: 1597_._18_._peg_._112

3. UDP-N-acetylmuramate:L-alanine ligase (ADP-forming), EC 6.3.2.8
   ATP + L-Alanine + UDP-MurNAc -> ADP + Phosphate + H+ + UDP-N-acetylmuramoyl-L-alanine  (cytosol)